Starch and sucrose metabolism in Nostoc sp. (strain ATCC 29411 / PCC 7524)
Subsystem of Path2Models BMID000000142643, a genome-scale metabolic model of Nostoc sp. (strain ATCC 29411 / PCC 7524). It holds 16 reactions and 21 genes.
The model assigns no subsystems; reactions are grouped by the KEGG pathway of their KEGG reaction, so a group may be only a fragment of its pathway. Arrows are two-way because the pipeline did not curate directions.

1. sucrose alpha-glucohydrolase (MNXR11052_i), EC 3.2.1.20, 3.2.1.21, 3.2.1.22, 3.2.1.26, 3.2.1.48
   sucrose + H2O <-> beta-D-fructofuranose + alpha-D-glucose  (intracellular)
   Genes: Nos7524_1324 or Nos7524_2424
   KEGG R00802, R06088

2. ATP:alpha-D-glucose 6-phosphotransferase (MNXR14890_i), EC 2.7.1.1, 2.7.1.2
   H(+) + alpha-D-glucose 6-phosphate(2-) + ADP <-> ATP + alpha-D-glucose  (intracellular)
   Genes: Nos7524_1633 or Nos7524_2995 or Nos7524_4120 or Nos7524_2435
   KEGG R01786

3. maltose glucohydrolase (MNXR14508_i), EC 3.2.1.20
   maltose + H2O <-> 2 alpha-D-glucose  (intracellular)
   Genes: Nos7524_1324 or Nos7524_2424 or Nos7524_4606
   KEGG R00028, R06084

4. alpha-D-Glucose 6-phosphate phosphohydrolase (MNXR14892_i), EC 3.1.3.9
   H2O + alpha-D-glucose 6-phosphate(2-) <-> phosphate + alpha-D-glucose  (intracellular)
   Genes: Nos7524_1633 or Nos7524_2435 or Nos7524_2995 or Nos7524_4120
   KEGG R01788

5. ATP:D-fructose 6-phosphotransferase (MNXR35952_i), EC 2.7.1.1, 2.7.1.4
   H(+) + ADP + beta-D-fructofuranose 6-phosphate(2-) <-> beta-D-fructofuranose + ATP  (intracellular)
   Genes: Nos7524_3767
   KEGG R00760, R00867

6. UDP-glucose:D-fructose 2-alpha-D-glucosyltransferase (MNXR57864_i), EC 2.4.1.13
   H(+) + sucrose + UDP <-> beta-D-fructofuranose + UDP-D-glucose(2-)  (intracellular)
   Genes: Nos7524_2894 or Nos7524_5556
   KEGG R00806, R06036

7. UDP-glucose:NAD+ 6-oxidoreductase (MNXR24865_i), EC 1.1.1.22
   H2O + UDP-D-glucose(2-) + 2 NAD(+) <-> 3 H(+) + 2 NADH(2-) + UDP-alpha-D-glucuronate(3-)  (intracellular)
   Genes: Nos7524_0195
   KEGG R00286

8. UDP-glucose:D-fructose-6-phosphate 2-alpha-D-glucosyltransferase (MNXR56359_i), EC 2.4.1.14
   H(+) + sucrose 6(F)-phosphate(2-) + UDP <-> UDP-D-glucose(2-) + beta-D-fructofuranose 6-phosphate(2-)  (intracellular)
   Genes: Nos7524_3554
   KEGG R00766, R06073

9. alpha-D-Glucose 6-phosphate ketol-isomerase (MNXR35757_i), EC 5.3.1.9
   beta-D-fructofuranose 6-phosphate(2-) <-> alpha-D-glucose 6-phosphate(2-)  (intracellular)
   Genes: Nos7524_4272
   KEGG R02740

10. 1,4-alpha-D-Glucan:1,4-alpha-D-glucan 4-alpha-D-glycosyltransferase (MNXR59801_i), EC 2.4.1.25
   maltose <-> D-glucopyranose + linear maltodextrin  (intracellular)
   Genes: Nos7524_4606 or Nos7524_1324 or Nos7524_2424
   KEGG R05196, R06069

11. 1,4-alpha-D-Glucan:1,4-alpha-D-glucan 6-alpha-D-(1,4-alpha-D-glucano)-transferase (MNXR59322_i), EC 2.4.1.18
   linear maltodextrin <-> starch  (intracellular)
   Genes: Nos7524_0360 or Nos7524_5413
   KEGG R02110, R06186

12. 1,4-alpha-D-Glucan glucanohydrolase (MNXR14946_i), EC 3.2.1.1
   starch <-> starch + H2O  (intracellular)
   Genes: Nos7524_0602
   KEGG R02108, R06209

13. 1,4-alpha-D-Glucan:orthophosphate alpha-D-glucosyltransferase (MNXR59323_i), EC 2.4.1.1
   linear maltodextrin + alpha-D-glucose 1-phosphate(2-) <-> starch + phosphate  (intracellular)
   Genes: Nos7524_5067
   KEGG R02111, R06185

14. ADP-glucose:1,4-alpha-D-glucan 4-alpha-D-glucosyltransferase (MNXR59368_i), EC 2.4.1.21
   linear maltodextrin + ADP <-> ADP-D-glucose + linear maltodextrin  (intracellular)
   Genes: Nos7524_0544 or Nos7524_4627
   KEGG R02421, R06049

15. ATP:alpha-D-glucose-1-phosphate adenylyltransferase (MNXR33815_i), EC 2.7.7.27
   H(+) + ATP + alpha-D-glucose 1-phosphate(2-) <-> diphosphate(3-) + ADP-D-glucose  (intracellular)
   Genes: Nos7524_3885
   KEGG R00948

16. CTP:alpha-D-glucose-1-phosphate cytidylyltransferase (MNXR33817_i), EC 2.7.7.33
   H(+) + diphosphate(3-) + CDP-D-glucose(2-) <-> H(+) + CTP(3-) + alpha-D-glucose 1-phosphate(2-)  (intracellular)
   Genes: Nos7524_0426
   KEGG R00956